Nitrogen cycle - Corynebacterium ulcerans 210932
KEGG pathway cun01310
Organism: Corynebacterium ulcerans 210932 (Prokaryotes > Bacteria > Actinomycetota > Corynebacterium)
Genes are placed on KEGG's reference pathway by orthology. The organism may not use every step.
Class: Pathway map

This map is essentially the same as map00910 Nitrogen metabolism, but an emphasis here is how chemical compounds are transformed as a biogeochemical cycle and how different microorganisms are involved in specific transformation processes represented by KEGG module M numbers. They include: nitrogen fixation of converting atmospheric nitrogen to ammonia by diazotrophs, such as Rhizobium and Klebsiella, nitrification or oxidation of ammonia to nitrite and nitrate by denitrifying bacteria, such as Nitrosospira, denitrification or reduction of nitrate ultimately to molecular nitrogen by denitrifying bacteria, such as Pseudomonas, dissimilatory nitrate reduction from nitrate to ammonia by many bacteria including Enterobacteria, and annamox or anaerobic ammonium oxidation for conversion of nitrite and ammonium ion directly to molecular nitrogen by certain Planctomycetota. In the nitrogen cycle, eukaryotes are involved only in the energy-consuming assimilatory nitrate reduction. More details of organism groups responsible for each transformation step can be viewed from Taxonomy mapping.

## Reactions
* Nitrite => Ammonia. Ammonia + 2 H2O + 6 Ferricytochrome c <=> Nitrite + 6 Ferrocytochrome c + 6 H+ (R05712, EC 1.7.2.2). Catalysed by nitrite reductase (cytochrome c-552): nrfA (Cul210932_2053); cytochrome c nitrite reductase small subunit: nrfC (Cul210932_2054).
